rFASTCORMICS_Mouse_brain (BaloniLab/iMiceBrain): Eicosanoid metabolism
Organism: Mus musculus
51 reactions and 33 genes.

- Oxygen + Arachidonate -> 15S-Hydroperoxyeicosatetraenoate in the cytoplasm. Arachidonate 15-lipoxygenase (EC 1.13.11.33), encoded by Alox8 or Alox15.
- H2O + Leukotriene A4 -> Leukotriene B4 in the cytoplasm. Leukotriene A-4 hydrolase (EC 3.3.2.6), encoded by Lta4h.
- NAD+ + Leukotriene B4 <-> H+ + NADH + 12-Oxo-Leukotriene B4 in the cytoplasm. Carbonyl Reductase (NADPH), encoded by Cbr3 or Cbr1.
- H+ + NADH + 12-Oxo-Leukotriene B4 <-> NAD+ + 10,11-Dihydro-12-Oxo-Ltb4 in the cytoplasm. RE3430C, encoded by Cbr1.
- H+ + NADPH + 10,11-Dihydro-12-Oxo-Ltb4 <-> NADP+ + 10,11-Dihydro-Leukotriene B4 in the cytoplasm. Carbonyl Reductase (NADPH), encoded by Cbr3 or Cbr1.
- 10,11-Dihydro-Leukotriene B4 <-> 10,11-Dihydro-12-Epi-Leukotriene B4 in the cytoplasm. RE3431, no gene assigned.
- Oxygen + H+ + NADPH + 10,11-Dihydro-12-Epi-Leukotriene B4 -> H2O + NADP+ + 20-Oh-10,11-Dihydro-Leukotriene B4 in the cytoplasm. Leukotriene-B4 20-Monooxygenase, no gene assigned.
- Oxygen + H+ + NADPH + 20-Oh-10,11-Dihydro-Leukotriene B4 -> H2O + NADP+ + 10,11-Dihydro-20-Dihydroxy-Leukotriene B4 in the cytoplasm. Leukotriene-B4 20-Monooxygenase, no gene assigned.
- Oxygen + H+ + NADPH + 10,11-Dihydro-20-Dihydroxy-Leukotriene B4 -> H2O + NADP+ + 10,11-Dihydro-20-Trihydroxy-Leukotriene B4 in the cytoplasm. Leukotriene-B4 20-Monooxygenase, no gene assigned.
- 10,11-Dihydro-20-Trihydroxy-Leukotriene B4 <-> H2O + H+ + 20-COOH-10,11-Dihydro-Leukotriene B4 in the cytoplasm. RE3437, no gene assigned.
- H+ + NADPH + W-Carboxy Leukotriene B4 <-> NADP+ + 20-COOH-10,11-Dihydro-Leukotriene B4 in the cytoplasm. Carbonyl Reductase (NADPH), encoded by Cbr3 or Cbr1.
- Reduced Glutathione + Leukotriene A4 -> Leukotriene C4 in the endoplasmic_reticulum. Leukotriene C4 synthase (EC 4.4.1.20), encoded by Ltc4s or Mgst3 or Mgst2.
- H2O + Leukotriene C4 <-> L-Glutamate + Leukotriene D4 in the endoplasmic_reticulum. Gamma-glutamyltransferase 5 (EC 3.4.19.14), encoded by Ggt5.
- Arachidonate + H+ + NADPH + Oxygen -> NADP+ + H2O + W-Hydroxyl Arachidonic Acid in the endoplasmic_reticulum. Cytochrome p450 4F12/4F2, encoded by Cyp4f14.
- H+ + NADPH + Oxygen + Leukotriene B4 -> NADP+ + H2O + W-Hydroxyl Leukotriene B4 in the endoplasmic_reticulum. Cytochrome p450 4F12/4F2, encoded by Cyp4f13 or Cyp4f18 or Cyp4f14.
- NAD+ + W-Hydroxyl Leukotriene B4 <-> H+ + NADH + 20-Oxo-Leukotriene B4 in the endoplasmic_reticulum. Alcohol Dehydrogenase, no gene assigned.
- NAD+ + H2O + 20-Oxo-Leukotriene B4 <-> 2 H+ + NADH + W-Carboxy Leukotriene B4 in the endoplasmic_reticulum. Aldehyde Dehydrogenase (NAD+), encoded by Aldh3a2 or Aldh3a1.
- H+ + H2O + W-Carboxy Leukotriene B4 <-> 20-Trihydroxy-Leukotriene-B4 in the endoplasmic_reticulum. RE3016, no gene assigned.
- H+ + NADPH + Oxygen + W-Hydroxyl Leukotriene B4 -> NADP+ + H2O + 20-Dihydroxyleukotriene B4 in the endoplasmic_reticulum. Leukotriene-B4 20-Monooxygenase, encoded by Cyp4f18 or Cyp4f13 or Cyp4f39.
- H+ + NADPH + Oxygen + 20-Dihydroxyleukotriene B4 -> NADP+ + H2O + 20-Trihydroxy-Leukotriene-B4 in the endoplasmic_reticulum. Leukotriene-B4 20-Monooxygenase, encoded by Cyp4f18 or Cyp4f13 or Cyp4f39.
- Arachidonate + H+ + NADPH + Oxygen -> NADP+ + H2O + 18 Hydroxy Arachidonic Acid in the endoplasmic_reticulum. Cytochrome p450 4F8, encoded by Cyp4f15.
- 2 Oxygen + H+ + NADPH + Arachidonate -> H2O + NADP+ + Prostaglandin H2 in the cytoplasm. Prostaglandin G/H synthase, encoded by Ptgs2 or Ptgs1.
- Prostaglandin H2 <-> Prostaglandin D2 in the cytoplasm. Prostaglandin-H2 D-isomerase [Precursor] (EC 5.3.99.2), encoded by Ptgds or Hpgds.
- H+ + NADPH + Prostaglandin D2 <-> NADP+ + Prostaglandin F2Alpha in the cytoplasm. (5Z, 13E)- (15S)-9Alpha, 11Alpha, 15-Trihydroxyprosta-5, 13-Dienoate:NADP+ 11-Oxidoreductase, encoded by Akr1c18.
- NAD+ + Prostaglandin F2Alpha <-> H+ + NADH + 15-Keto-Prostaglandin F2A in the cytoplasm. Formation of 15-Keto-Prostaglandin F2A, encoded by Hpgd.
- Prostaglandin H2 -> Prostaglandin E2 in the cytoplasm. Prostaglandin E synthase (EC 5.3.99.3), encoded by Ptges3 or Ptges2 or Ptges.
- H+ + NADPH + Prostaglandin E2 -> NADP+ + Prostaglandin F2Alpha in the cytoplasm. Carbonyl reductase [NADPH] 1 (EC 1.1.1.189), encoded by Cbr1.
- H2O + Prostaglandin-A2 <-> Prostaglandin E2 in the cytoplasm. HMR 1321, encoded by Rpp14 or Scarf2.
- Arachidonate + H+ + NADPH + 2 Oxygen -> NADP+ + H2O + Prostaglandin H2 in the endoplasmic_reticulum. Prostaglandin G/H synthase, encoded by Ptgs2 or Ptgs1.
- Prostaglandin H2 <-> Prostaglandin D2 in the endoplasmic_reticulum. Prostaglandin-H2 D-isomerase [Precursor] (EC 5.3.99.2), encoded by Ptgds or Hpgds.
- Prostaglandin H2 <-> Prostaglandin E2 in the endoplasmic_reticulum. Prostaglandin E synthase (EC 5.3.99.3), encoded by Ptges2 or Ptges.
- NAD+ + Leukotriene B4 <-> H+ + NADH + 12-Oxo-Leukotriene B4 in the mitochondrion. Carbonyl Reductase (NADPH), encoded by Dhrs4.
- H+ + NADH + 12-Oxo-Leukotriene B4 <-> NAD+ + 10,11-Dihydro-12-Oxo-Ltb4 in the mitochondrion. RE3430, no gene assigned.
- H+ + NADPH + 10,11-Dihydro-12-Oxo-Ltb4 <-> NADP+ + 10,11-Dihydro-12-Epi-Leukotriene B4 in the mitochondrion. Carbonyl Reductase (NADPH), encoded by Dhrs4.
- NAD+ + Leukotriene B4 <-> H+ + NADH + 12-Oxo-Leukotriene B4 in the peroxisome. Carbonyl Reductase (NADPH), encoded by Dhrs4.
- H+ + NADH + 12-Oxo-Leukotriene B4 <-> NAD+ + 10,11-Dihydro-12-Oxo-Ltb4 in the peroxisome. RE3430, no gene assigned.
- H+ + NADPH + 10,11-Dihydro-12-Oxo-Ltb4 <-> NADP+ + 10,11-Dihydro-12-Epi-Leukotriene B4 in the peroxisome. Carbonyl Reductase (NADPH), encoded by Dhrs4.
- NAD+ + W-Hydroxyl Leukotriene B4 <-> H+ + NADH + 20-Oxo-Leukotriene B4 in the mitochondrion. Alcohol Dehydrogenase, encoded by Adhfe1.
- H2O + NAD+ + 20-Oxo-Leukotriene B4 <-> 2 H+ + NADH + W-Carboxy Leukotriene B4 in the mitochondrion. Aldehyde Dehydrogenase (NAD+), encoded by Aldh2 or Aldh1b1 or Aldh7a1.
- H+ + NADPH + W-Carboxy Leukotriene B4 <-> NADP+ + 20-COOH-10,11-Dihydro-Leukotriene B4 in the mitochondrion. Carbonyl Reductase (NADPH), encoded by Dhrs4.
- H2O + NAD+ + 20-Oxo-Leukotriene B4 <-> 2 H+ + NADH + W-Carboxy Leukotriene B4 in the cytoplasm. Aldehyde Dehydrogenase (NAD+), encoded by Aldh9a1 or Aldh3a1.
- NADP+ + 6-Trans-Leukotriene B4 (5S,12R-Dihydroxy-6E,8E,10E,14Z-Eicosatetraenoic Acid) <-> H+ + NADPH + 5-Oxo-6-Trans-Leukotriene B4 in the cytoplasm. Carbonyl Reductase (NADPH), encoded by Cbr3 or Cbr1.
- Oxygen + Timnodonic Acid C20:5, N-3 -> 15(S)-Hydroperoxy-Epe in the endoplasmic_reticulum. Prostaglandin-Endoperoxide Synthase, encoded by Ptgs1 or Ptgs2.
- Prostaglandin H3 <-> Prostaglandin-E3 in the cytoplasm. Prostaglandin-E Synthase, no gene assigned.
- Prostaglandin H1 <-> Prostaglandin E1 in the cytoplasm. Prostaglandin-E Synthase, no gene assigned.
- H+ + NADPH + W-Carboxy Leukotriene B4 <-> NADP+ + 20-COOH-10,11-Dihydro-Leukotriene B4 in the peroxisome. Carbonyl Reductase (NADPH), encoded by Dhrs4.
- Arachidonate + 2 Oxygen -> Prostaglandin-G2 in the endoplasmic_reticulum. Prostaglandin-Endoperoxide Synthase, encoded by Ptgs2 or Ptgs1.
- 2 H+ + Prostaglandin-G2 -> H2O + Prostaglandin H2 in the endoplasmic_reticulum. Prostaglandin-Endoperoxide Synthase, encoded by Ptgs2 or Ptgs1.
- Oxygen + Dihomo-Gamma-Linolenate -> 15-Hydroperoxyeicosa-8Z,11Z,13E-Trienoate in the cytoplasm. Arachidonate 15-Lipoxygenase, encoded by Alox15 or Alox8.
- 2 H+ + 15-Hydroperoxyeicosa-8Z,11Z,13E-Trienoate <-> H2O + 15-Hydroxy-(8Z,11Z,13E)-Eicosatrienoate in the cytoplasm. RE3570, no gene assigned.
- 2 Oxygen + Dihomo-Gamma-Linolenate -> Prostaglandin G1 in the cytoplasm. Prostaglandin-Endoperoxide Synthase, encoded by Ptgs2 or Ptgs1.

Genes: Alox8, Alox15, Cbr1, Ggt5, Lta4h, Ltc4s, Mgst3, Mgst2, Cyp4f14, Cyp4f13, Cyp4f18, Cyp4f15, Ptgds, Hpgds, Ptges2, Ptges, Ptgs2, Ptgs1, Cbr3, Dhrs4, Adhfe1, Aldh9a1, Aldh3a1, Aldh2, Aldh1b1, Aldh7a1, Aldh3a2, Cyp4f39, Hpgd, Ptges3, Rpp14, Scarf2, Akr1c18